Biotin metabolism in Bacillus megaterium NBRC 15308 ATCC 14581
Subsystem of AGORA2 Bacillus megaterium NBRC 15308 ATCC 14581, a genome-scale metabolic model of Bacillus megaterium NBRC 15308 ATCC 14581, version 2.01. It holds 5 reactions and 11 genes.

reaction | equation | compartment | EC | gene rule | PMID
8-amino-7-oxononanoate synthase | L-alanine + H+ + Pimeloyl-CoA ⇌ 8-Amino-7-oxononanoate + CO2 + CoA | cytosol | 2.3.1.47 | BMT_RS14110 | -
adenosylmethionine-8-amino-7-oxononanoate transaminase | 8-Amino-7-oxononanoate + S-Adenosyl-L-methionine ⇌ S-Adenosyl-4-methylthio-2-oxobutanoate + 7,8-Diaminononanoate | cytosol | 2.6.1.62 | BMT_RS21630 or BMT_RS11080 | -
dethiobiotin synthase | ATP + CO2 + 7,8-Diaminononanoate → ADP + Dethiobiotin + 3 H+ + phosphate | cytosol | 6.3.3.3 | BMT_RS21635 | -
Biotin synthase | S-Adenosyl-L-methionine + Dethiobiotin + Sulfur → Biotin + 5-Deoxyadenosine + H+ + L-methionine | cytosol | 2.8.1.6 | BMT_RS26830 | -
biotin-carboxyl-carrier-protein:carbon-dioxide ligase (ADP-forming) | Holocarboxylase (biotin covalent bound to Lys residue of apoC) + ATP + Bicarbonate → ADP + Carboxybiotin-carboxyl-carrier protein + H+ + phosphate | cytosol | - | (BMT_RS10865 or BMT_RS26570) and BMT_RS00920 and unknown gene and (BMT_RS26565 or BMT_RS27665 or BMT_RS10870) | -

Genes: BMT_RS21630, BMT_RS11080, BMT_RS14110, BMT_RS10865, BMT_RS26570, BMT_RS00920, BMT_RS26565, BMT_RS27665, BMT_RS10870, BMT_RS26830, BMT_RS21635